BiGGr 562_60446: Methylglyoxal Metabolism
Organism: Escherichia coli (genome 562.60446)
9 reactions and 10 genes.
The model file names no subsystems; reactions are grouped by the subsystem or pathway that their identifiers have in BiGG, VMH, KEGG or MetaCyc, so a group may be only a fragment of its pathway.

1. methylglyoxal synthase, EC 4.2.3.3
   glycerone phosphate(2-) -> methylglyoxal + phosphate  (cytosol)
   Genes: IAJMOOJM_01101

2. lactoylglutathione lyase, EC 4.4.1.5
   glutathionate(1-) + methylglyoxal -> (R)-S-lactoylglutathionate(1-)  (cytosol)
   Genes: IAJMOOJM_00461

3. hydroxyacylglutathione hydrolase, EC 3.1.2.6
   H2O + (R)-S-lactoylglutathionate(1-) -> glutathionate(1-) + hydron + (R)-lactate  (cytosol)
   Genes: IAJMOOJM_01873

4. aldose reductase (methylglyoxal), EC 1.1.1, 1.1.1.-
   hydron + methylglyoxal + NADPH(4-) -> hydroxyacetone + NADP(3-)  (cytosol)
   Genes: IAJMOOJM_03530 or IAJMOOJM_01878 or IAJMOOJM_00338 or IAJMOOJM_03539

5. L-Lactaldehyde:NADP+ 1-oxidoreductase, EC 1.1.1.283, 1.2.1.49
   hydron + methylglyoxal + NADPH(4-) -> (S)-lactaldehyde + NADP(3-)  (cytosol)

6. D-Lactaldehyde:NAD+ 1-oxidoreductase, EC 1.1.1.78, 1.1.1.79
   hydron + methylglyoxal + NADH(2-) -> (R)-lactaldehyde + NAD(1-)  (cytosol)
   Genes: IAJMOOJM_02520

7. aldose reductase (methylglyoxal) (nadh)
   hydron + methylglyoxal + NADH(2-) -> hydroxyacetone + NAD(1-)  (cytosol)
   Genes: GAP

8. glyoxalase III, EC 4.2.1.130
   H2O + methylglyoxal -> hydron + (R)-lactate  (cytosol)
   Genes: IAJMOOJM_00163

9. Aminoacetone:oxygen oxidoreductase(deaminating)(flavin-containing), EC 1.4.3.21, 1.4.3.4, 1.4.3.6
   ammonioacetone + H2O + dioxygen -> hydrogen peroxide + methylglyoxal + ammonium  (cytosol)